One subsystem of Model Exported from COBRA Toolbox (turnbaughlab/2022_Elenta_metabolicReconstructions), a genome-scale metabolic model of an organism or community that the file does not name: 5 reactions and 6 genes.

1. Dimethylallyltranstransferase, EC 2.5.1.1
   Dimethylallyl diphosphate + Isopentenyl diphosphate -> Geranyl diphosphate + Diphosphate  (cytoplasm)

2. Geranyltranstransferase, EC 2.5.1.10
   Geranyl diphosphate + Isopentenyl diphosphate -> Farnesyl diphosphate + Diphosphate  (cytoplasm)

3. farnesyl-diphosphate:farnesyl-diphosphate farnesyltransferase (4,4-diapophytoene forming)
   2 Farnesyl diphosphate -> Dehydrosqualene + 2 Diphosphate  (cytoplasm)
   Genes: Eggerthella_lenta_ATCC25559.CDS.2985 or Eggerthella_lenta_ATCC25559.CDS.2985_CDS

4. Farnesyltranstransferase, EC 2.5.1.29
   Farnesyl diphosphate + Isopentenyl diphosphate -> 2-trans,6-trans,10-trans-geranylgeranyl diphosphate(3-) + Diphosphate  (cytoplasm)
   Genes: Eggerthella_lenta_ATCC25559.CDS.2739 or Eggerthella_lenta_ATCC25559.CDS.2739_CDS

5. Farnesyltranstransferase (Trans, Trans, Cis-Geranylgeranyl Diphosphate-Generating), EC 2.5.1.-
   Farnesyl diphosphate + Isopentenyl diphosphate -> Diphosphate + trans,trans,cis-Geranylgeranyl diphosphate  (cytoplasm)
   Genes: Eggerthella_lenta_ATCC25559.CDS.1926_CDS or Eggerthella_lenta_ATCC25559.CDS.1926

Genes: Eggerthella_lenta_ATCC25559.CDS.2985, Eggerthella_lenta_ATCC25559.CDS.2985_CDS, Eggerthella_lenta_ATCC25559.CDS.2739, Eggerthella_lenta_ATCC25559.CDS.2739_CDS, Eggerthella_lenta_ATCC25559.CDS.1926_CDS, Eggerthella_lenta_ATCC25559.CDS.1926

Subsystem: Cholesterol metabolism